AGORA2 Helicobacter pylori Shi112: Ubiquinone and other terpenoid-quinone biosynthesis
Organism: Helicobacter pylori Shi112
19 reactions and 8 genes.
Reactions are grouped by the subsystem they have in other AGORA2 strains.

- 2-Demethylmenaquinone 8 + S-Adenosyl-L-methionine <-> S-Adenosyl-L-homocysteine + H+ + Menaquinone 8 in the cytoplasm. S-adenosylmethione:2-demthylmenaquinone methyltransferase (menaquinone 8), encoded by 1163740.3.1526.peg. MetaNetX MNXR68360.
- chorismate -> 3-[(1-Carboxyvinyl)oxy]benzoate + H2O in the cytoplasm. Chorismate dehydratase, encoded by 1163740.3.638.peg.
- 3-[(1-Carboxyvinyl)oxy]benzoate + S-Adenosyl-L-methionine + H2O -> 6-Amino-6-deoxyfutalosine + Bicarbonate + L-methionine in the cytoplasm. Aminodeoxyfutalosine synthase, encoded by 1163740.3.763.peg.
- 6-Amino-6-deoxyfutalosine + H2O -> Futalosinate + Ammonium in the cytoplasm. Aminodeoxyfutalosine deaminase, encoded by 1163740.3.87.peg.
- Futalosinate + H2O -> Dehypoxanthine futalosinate + Hypoxanthine in the cytoplasm. Futalosine hydrolase, encoded by 1163740.3.87.peg.
- S-Adenosyl-L-methionine + Dehypoxanthine futalosinate -> Cyclic dehypoxanthine futalosine + 5-Deoxyadenosine + H+ + L-methionine in the cytoplasm. Dehypoxanthine futalosine:S-adenosyl-L-methionine oxidoreductase (cyclizing), encoded by 1163740.3.761.peg.
- Cyclic dehypoxanthine futalosine -> 1,4-dihydroxy-6-naphthoate + D-Glyceraldehyde in the cytoplasm. 1,4-dihydroxy-6-naphthoate synthase (predicted reaction), encoded by 1163740.3.155.peg.
- 1,4-dihydroxy-6-naphthoate + H+ + all-trans-Octaprenyl diphosphate -> 2-Demethylmenaquinol 8 + CO2 + Diphosphate in the cytoplasm. 1,4-dihydroxy-6-naphthoate octaprenyltransferase (predicted reaction), encoded by 1163740.3.1066.peg or 1163740.3.1384.peg.
- 2-Demethylmenaquinol 8 + S-Adenosyl-L-methionine -> S-Adenosyl-L-homocysteine + H+ + Menaquinol 8 in the cytoplasm. S-adenosylmethione:2-demthylmenaquinole methyltransferase (menaquinone 8) (EC 2.1.1.163), no gene assigned. MetaNetX MNXR710.
- 6-Amino-6-deoxyfutalosine + H2O -> Adenine + Dehypoxanthine futalosinate + H+ in the cytoplasm. Aminodeoxyfutalosine nucleosidase, encoded by 1163740.3.87.peg.
- chorismate -> 4-hydroxybenzoate + Pyruvate in the cytoplasm. Chorismate pyruvate lyase (EC 4.1.3.40), no gene assigned. MetaNetX MNXR1161.
- 4-hydroxybenzoate + all-trans-Octaprenyl diphosphate -> 3-Octaprenyl-4-hydroxybenzoate + Diphosphate in the cytoplasm. Hydroxybenzoate octaprenyltransferase (EC 2.5.1.39), no gene assigned. MetaNetX MNXR55621.
- 3-Octaprenyl-4-hydroxybenzoate + H+ -> 2-Octaprenylphenol + CO2 in the cytoplasm. Octaprenyl-hydroxybenzoate decarboxylase (EC 4.1.1.-), no gene assigned. MetaNetX MNXR3978.
- 2-Octaprenylphenol + 2 ATP + 3 H2O + NAD+ -> 2-Octaprenyl-6-hydroxyphenol + 2 ADP + 3 H+ + NADH + 2 phosphate in the cytoplasm. 2-Octaprenylphenol hydroxylase (anaerobic), no gene assigned. MetaNetX MNXR3981.
- 2-Octaprenyl-6-hydroxyphenol + S-Adenosyl-L-methionine -> 2-Octaprenyl-6-methoxyphenol + S-Adenosyl-L-homocysteine + H+ in the cytoplasm. 2-octaprenyl-6-hydroxyphenol methylase (EC 2.1.1.222, 2.1.1.64), no gene assigned. MetaNetX MNXR3953.
- 2-Octaprenyl-6-methoxyphenol + 2 ATP + 3 H2O + NAD+ -> 2-Octaprenyl-6-methoxy-1,4-benzoquinol + 2 ADP + 3 H+ + NADH + 2 phosphate in the cytoplasm. 2-octaprenyl-6-methoxyphenol hydroxylase (anaerobic) (EC 1.14.13.-), no gene assigned.
- 2-Octaprenyl-6-methoxy-1,4-benzoquinol + S-Adenosyl-L-methionine -> 2-Octaprenyl-3-methyl-6-methoxy- 1,4-benzoquinol + S-Adenosyl-L-homocysteine + H+ in the cytoplasm. 2-Octaprenyl-6-methoxy-benzoquinol methylase (EC 2.1.1.201), no gene assigned. MetaNetX MNXR69584.
- 2-Octaprenyl-3-methyl-6-methoxy- 1,4-benzoquinol + 2 ATP + 3 H2O + NAD+ -> 2-Octaprenyl-3-methyl-5-hydroxy-6-methoxy-1,4-benzoquinol + 2 ADP + 3 H+ + NADH + 2 phosphate in the cytoplasm. 2-Octaprenyl-3-methyl-6-methoxy-1,4-benzoquinol hydroxylase (anaerobic) (EC 1.14.13.-), no gene assigned. MetaNetX MNXR69587.
- 2-Octaprenyl-3-methyl-5-hydroxy-6-methoxy-1,4-benzoquinol + S-Adenosyl-L-methionine -> S-Adenosyl-L-homocysteine + H+ + Ubiquinol-8 in the cytoplasm. 3-Dimethylubiquinonol 3-methyltransferase (EC 2.1.1.64), no gene assigned. MetaNetX MNXR1632.